Reactions with no subsystem in an organism or community that the file does not name (part 167 of 453)
Subsystem of ATLASmodel_new (apachecolab/GEM-Generation-Pipeline), a genome-scale metabolic model of an organism or community that the file does not name. It holds 133845 reactions.

41085. R37956
   4-Coumaryl alcohol + Baccatin III <=> 10-Deacetylbaccatin III + Coumaryl acetate

41086. R37957
   4-Coumaryl alcohol + Megalomicin B <=> Megalomicin A + Coumaryl acetate

41087. R37958
   4-Coumaryl alcohol + Megalomicin C1 <=> Megalomicin B + Coumaryl acetate

41088. R37959
   4-Coumaryl alcohol + 3-O-Acetylhamayne <=> Hamayne + Coumaryl acetate

41089. R37960
   4-Coumaryl alcohol + 1-O-Acetyllycorine <=> Lycorine + Coumaryl acetate

41090. R37961
   4-Coumaryl alcohol + 2-O-Acetylpseudolycorine <=> Pseudolycorine + Coumaryl acetate

41091. R37962
   4-Coumaryl alcohol + Isoamyl acetate <=> 3-Methylbutanol + Coumaryl acetate

41092. R37963
   4-Coumaryl alcohol + Citronellyl acetate <=> beta-Citronellol + Coumaryl acetate

41093. R37964
   4-Coumaryl alcohol + alpha-Terpinyl acetate <=> (R)-(+)-alpha-Terpineol + Coumaryl acetate

41094. R37967
   4-Coumaryl alcohol + Phenethyl acetate <=> Phenylethyl alcohol + Coumaryl acetate

41095. R37968
   4-Coumaryl alcohol + Butyl acetate <=> 1-Butanol + Coumaryl acetate

41096. R37978
   4-Coumaryl alcohol + (Z)-3-Hexen-1-ol acetate <=> 3-Hexenol + Coumaryl acetate

41097. R126708
   H2O + Coumaryl acetate <=> Acetate + 4-Coumaryl alcohol

41098. R42821
   ADP + 4-Hydroxycinnamyl alcohol 4-D-glucoside <=> ADP-glucose + 4-Coumaryl alcohol

41099. R43687
   GDP-mannose + 4-Coumaryl alcohol <=> GDP + 4-Hydroxycinnamyl alcohol 4-D-glucoside

41100. R44134
   CDP + 4-Hydroxycinnamyl alcohol 4-D-glucoside <=> CDP-glucose + 4-Coumaryl alcohol

41101. R44607
   dTDP + 4-Hydroxycinnamyl alcohol 4-D-glucoside <=> dTDP-glucose + 4-Coumaryl alcohol

41102. R45105
   NDP + 4-Hydroxycinnamyl alcohol 4-D-glucoside <=> NDP-hexose + 4-Coumaryl alcohol

41103. R45054
   NDP + trans-Cinnamoyl beta-D-glucoside <=> trans-Cinnamate + NDP-hexose

41104. R45055
   NDP + 13-beta-D-Glucosyloxydocosanoate <=> NDP-hexose + 13-Hydroxydocosanoic acid

41105. R45056
   NDP + 4-O-beta-D-Glucosyl-4-hydroxycinnamate <=> 4-Coumarate + NDP-hexose

41106. R45057
   NDP + D-Galactosyl-(1->4)-beta-D-glucosyl-R <=> beta-D-Galactoside + NDP-hexose

41107. R45058
   NDP + 2-Acyl-3-O-(beta-D-galactosyl)-sn-glycerol <=> NDP-hexose + 2-Acylglycerol

41108. R45060
   NDP + beta-D-Glucosylpoly(ribitol phosphate) <=> Poly(ribitol phosphate) + NDP-hexose

41109. R45061
   NDP + 4-Nitrophenol-alpha-D-galactopyranoside <=> 4-Nitrophenol + NDP-hexose

41110. R45062
   NDP + 5-O-(Indol-3-ylacetyl-myo-inositol) D-galactoside <=> NDP-hexose + Indole-3-acetyl-myo-inositol

41111. R45063
   NDP + alpha-D-Mannosyl-1,3-(R1)-beta-D-mannosyl-R2 <=> beta-D-Galactoside + NDP-hexose

41112. R45064
   NDP + alpha-D-Mannosylchitobiosyldiphosphodolichol <=> NDP-hexose + N,N'-Diacetylchitobiosyldiphosphodolichol

41113. R45067
   NDP + 2-(alpha-D-Galactosyl)-sn-glycerol 3-phosphate <=> sn-Glycerol 3-phosphate + NDP-hexose

41114. R45069
   NDP + alpha-D-Galactosyl-(1,1')-sn-glycerol 3-phosphate <=> sn-Glycerol 3-phosphate + NDP-hexose

41115. R45071
   NDP + D-Mannosyl-L-rhamnosyl-D-galactose-1-diphospholipid <=> NDP-hexose + alpha-L-Rhamnosyl-(1->3)-alpha-D-galactosyl-diphosphoundecaprenol

41116. R45072
   NDP + beta-D-Glucosyl-1,4-N-acetyl-D-glucosaminyldiphosphoundecaprenol <=> N-Acetyl-D-glucosaminyldiphosphoundecaprenol + NDP-hexose

41117. R44590
   dTDP-glucose + N-Acetyl-D-glucosaminyldiphosphoundecaprenol <=> dTDP + beta-D-Glucosyl-1,4-N-acetyl-D-glucosaminyldiphosphoundecaprenol

41118. R44302
   dTDP + Ternatin C5 <=> dTDP-glucose + Delphinidin 3-O-(6''-O-malonyl)-beta-glucoside-3'-O-beta-glucoside

41119. R43394
   GDP + Ternatin C5 <=> GDP-mannose + Delphinidin 3-O-(6''-O-malonyl)-beta-glucoside-3'-O-beta-glucoside

41120. R43395
   GDP + Delphinidin 3-O-(6''-O-malonyl)-beta-glucoside-3'-O-beta-glucoside <=> GDP-mannose + Delphinidin 3-O-(6''-O-malonyl)-beta-D-glucoside

41121. R40017
   Apigenin 7-O-[beta-D-apiosyl-(1->2)-beta-D-glucoside] + Delphinidin 3-O-3'',6''-O-dimalonylglucoside <=> Malonylapiin + Delphinidin 3-O-(6''-O-malonyl)-beta-D-glucoside

41122. R40019
   Apigenin 7-O-[beta-D-apiosyl-(1->2)-beta-D-glucoside] + Delphinidin 3-O-(6''-O-malonyl)-beta-D-glucoside <=> Malonylapiin + Delphinidin 3-O-glucoside

41123. R40018
   Apigenin 7-O-[beta-D-apiosyl-(1->2)-beta-D-glucoside] + Malonylshisonin <=> Malonylapiin + Cyanidin 3-O-(6-O-p-coumaroyl)glucoside-5-O-glucoside

41124. R40021
   Apigenin 7-O-[beta-D-apiosyl-(1->2)-beta-D-glucoside] + Anemone blue anthocyanin 2 <=> Malonylapiin + Anemone blue anthocyanin 1

41125. R40023
   Apigenin 7-O-[beta-D-apiosyl-(1->2)-beta-D-glucoside] + Quercetin 3-O-(6-O-malonyl-beta-D-glucoside) <=> Malonylapiin + Quercetin 3-O-glucoside

41126. R40024
   Apigenin 7-O-[beta-D-apiosyl-(1->2)-beta-D-glucoside] + 4'''-Demalonylsalvianin <=> Malonylapiin + Pelargonidin 3-O-(6-caffeoyl-beta-D-glucoside) 5-O-beta-D-glucoside

41127. R39263
   Luteolin 7-O-beta-D-glucoside + 4'''-Demalonylsalvianin <=> Luteolin 7-O-(6''-malonylglucoside) + Pelargonidin 3-O-(6-caffeoyl-beta-D-glucoside) 5-O-beta-D-glucoside

41128. R39988
   Apigenin 7-O-beta-D-glucoside + 4'''-Demalonylsalvianin <=> Apigenin 7-(6''-malonylglucoside) + Pelargonidin 3-O-(6-caffeoyl-beta-D-glucoside) 5-O-beta-D-glucoside

41129. R43136
   ADP + Pelargonidin 3-O-(6-caffeoyl-beta-D-glucoside) 5-O-beta-D-glucoside <=> ADP-glucose + Pelargonidin 3-O-(6-caffeoyl-beta-D-glucoside)

41130. R34360
   Chlorogenate + Pelargonidin 3-O-(6-caffeoyl-beta-D-glucoside) <=> 1,3-Dicaffeoylquinic acid + Pelargonidin 3-O-glucoside

41131. R34364
   Chlorogenate + Delphinidin 3-O-(6-caffeoyl-beta-D-glucoside) <=> 1,3-Dicaffeoylquinic acid + Delphinidin 3-O-glucoside

41132. R18589
   2 NADPH + Oxygen + H+ + Delphinidin 3-(6-p-coumaroyl)glucoside <=> H2O + 2 NADP+|NADP|Nicotinamideadenine dinucleotide phosphate|beta-Nicotinamideadenine dinucleotide phosphate|TPN|Triphosphopyridinenucleotide| + 4-Coumarate + Delphinidin 3-O-glucoside

41133. R14452
   NADPH + Oxygen + H+ + O-Phospho-L-homoserine <=> H2O + NADP+|NADP|Nicotinamideadenine dinucleotide phosphate|beta-Nicotinamideadenine dinucleotide phosphate|TPN|Triphosphopyridinenucleotide| + O-Phospho-4-hydroxy-L-threonine

41134. R20446
   Oxygen + 2 H+ + O-Phospho-L-homoserine <=> H2O + O-Phospho-4-hydroxy-L-threonine

41135. R47567
   Pyridoxamine phosphate + 2-Oxo-3-hydroxy-4-phosphobutanoate <=> Pyridoxal phosphate + O-Phospho-4-hydroxy-L-threonine

41136. R47514
   Methylglyoxal + Pyridoxamine phosphate <=> Pyridoxal phosphate + Aminoacetone

41137. R47636
   S-Adenosyl-L-methionine|S-Adenosylmethionine|AdoMet|SAM| + Methylglyoxal <=> Aminoacetone + S-Adenosyl-4-methylthio-2-oxobutanoate

41138. R47824
   L-Alanine + Methylglyoxal <=> Pyruvate + Aminoacetone

41139. R47944
   L-Glutamate + Methylglyoxal <=> 2-Oxoglutarate + Aminoacetone

41140. R48133
   L-Aspartate + Methylglyoxal <=> Oxaloacetate + Aminoacetone

41141. R48251
   Glycine + Methylglyoxal <=> Glyoxylate + Aminoacetone

41142. R48400
   Amino acid + Methylglyoxal <=> 2-Oxo acid + Aminoacetone

41143. R48348
   Amino acid + Glyoxal <=> 2-Oxo acid + Aminoacetaldehyde

41144. R48349
   Amino acid + 3''-Deamino-3''-oxonicotianamine <=> 2-Oxo acid + Nicotianamine

41145. R48350
   Amino acid + Phenylacetone <=> 2-Oxo acid + Amphetamine

41146. R48354
   Amino acid + Hydroxypyruvaldehyde phosphate <=> 2-Oxo acid + 3-Amino-2-oxopropyl phosphate

41147. R48357
   Amino acid + Pyruvophenone <=> 2-Oxo acid + D-Cathinone

41148. R48363
   Amino acid + 6'-Dehydro-6'-oxoparomamine <=> 2-Oxo acid + Neamine

41149. R46436
   Orthophosphate + Ribostamycin <=> alpha-D-Ribose 1-phosphate + Neamine

41150. R46647
   Neamine + trans,octacis-Decaprenylphospho-beta-D-ribofuranose <=> Ribostamycin + Decaprenol phosphate

41151. R45394
   Ribostamycin + N-Acetyl-alpha-D-glucosaminyl-diphospho-trans,octacis-decaprenol <=> di-trans,poly-cis-Decaprenyl diphosphate + 2'''-N-Acetyl-6'''-deamino-6'''-hydroxyneomycin C

41152. R41913
   S-Acetylphosphopantetheine + 6'''-Deamino-6'''-hydroxyneomycin C <=> Pantetheine 4'-phosphate + 2'''-N-Acetyl-6'''-deamino-6'''-hydroxyneomycin C

41153. R41253
   Peptide + S-Acetylphosphopantetheine <=> Pantetheine 4'-phosphate + Nalpha-Acetylpeptide

41154. R41371
   L-Glutamate + S-Acetylphosphopantetheine <=> N-Acetyl-L-glutamate + Pantetheine 4'-phosphate

41155. R41386
   Amino acid + S-Acetylphosphopantetheine <=> Pantetheine 4'-phosphate + N-Acetyl amino acid

41156. R41398
   L-Lysine + S-Acetylphosphopantetheine <=> Pantetheine 4'-phosphate + N2-Acetyl-L-lysine

41157. R41399
   L-Lysine + S-Acetylphosphopantetheine <=> Pantetheine 4'-phosphate + N6-Acetyl-L-lysine

41158. R41405
   L-Aspartate + S-Acetylphosphopantetheine <=> N-Acetyl-L-aspartate + Pantetheine 4'-phosphate

41159. R41418
   L-Methionine + S-Acetylphosphopantetheine <=> Pantetheine 4'-phosphate + N-Acetylmethionine

41160. R41427
   L-Ornithine + S-Acetylphosphopantetheine <=> N-Acetylornithine + Pantetheine 4'-phosphate

41161. R41434
   L-Tryptophan + S-Acetylphosphopantetheine <=> Pantetheine 4'-phosphate + N-Acetyl-D-tryptophan

41162. R41439
   L-Phenylalanine + S-Acetylphosphopantetheine <=> Pantetheine 4'-phosphate + N-Acetyl-L-phenylalanine

41163. R41457
   L-Cysteine + S-Acetylphosphopantetheine <=> Pantetheine 4'-phosphate + Acetylcysteine

41164. R41462
   beta-Alanine + S-Acetylphosphopantetheine <=> N-Acetyl-beta-alanine + Pantetheine 4'-phosphate

41165. R41471
   Anthranilate + S-Acetylphosphopantetheine <=> Pantetheine 4'-phosphate + N-Acetylanthranilate

41166. R41493
   L-Histidine + S-Acetylphosphopantetheine <=> Pantetheine 4'-phosphate + N-Acetyl-L-histidine

41167. R41529
   Aniline + S-Acetylphosphopantetheine <=> Pantetheine 4'-phosphate + Acetanilide

41168. R41534
   Kanamycin + S-Acetylphosphopantetheine <=> Pantetheine 4'-phosphate + N3'-Acetylkanamycin

41169. R41542
   Spermidine + S-Acetylphosphopantetheine <=> N8-Acetylspermidine + Pantetheine 4'-phosphate

41170. R41543
   Spermidine + S-Acetylphosphopantetheine <=> N1-Acetylspermidine + Pantetheine 4'-phosphate

41171. R41555
   L-Citrulline + S-Acetylphosphopantetheine <=> Pantetheine 4'-phosphate + N-Acetyl-L-citrulline

41172. R41567
   4-Aminobutanoate + S-Acetylphosphopantetheine <=> Pantetheine 4'-phosphate + 4-Acetamidobutanoate

41173. R41573
   D-Glucosamine 6-phosphate + S-Acetylphosphopantetheine <=> N-Acetyl-D-glucosamine 6-phosphate + Pantetheine 4'-phosphate

41174. R41581
   Histamine + S-Acetylphosphopantetheine <=> Pantetheine 4'-phosphate + 4-(beta-Acetylaminoethyl)imidazole

41175. R41587
   Tobramycin + S-Acetylphosphopantetheine <=> Pantetheine 4'-phosphate + N3'-Acetyltobramycin

41176. R41594
   5-Aminopentanoate + S-Acetylphosphopantetheine <=> Pantetheine 4'-phosphate + 5-Acetamidopentanoate

41177. R41602
   Dimethylamine + S-Acetylphosphopantetheine <=> Pantetheine 4'-phosphate + N,N-Dimethylacetamide

41178. R41608
   4-Aminobutyraldehyde + S-Acetylphosphopantetheine <=> Pantetheine 4'-phosphate + N4-Acetylaminobutanal

41179. R41619
   LL-2,6-Diaminoheptanedioate + S-Acetylphosphopantetheine <=> Pantetheine 4'-phosphate + N6-Acetyl-LL-2,6-diaminoheptanedioate

41180. R41624
   Spermine + S-Acetylphosphopantetheine <=> Pantetheine 4'-phosphate + N1-Acetylspermine

41181. R41629
   Serotonin + S-Acetylphosphopantetheine <=> N-Acetylserotonin + Pantetheine 4'-phosphate

41182. R41635
   Gentamicin C1a + S-Acetylphosphopantetheine <=> Pantetheine 4'-phosphate + N2'-Acetylgentamicin C1a

41183. R41640
   L-2-Aminoadipate + S-Acetylphosphopantetheine <=> Pantetheine 4'-phosphate + N2-Acetyl-L-aminoadipate

41184. R41645
   N6-Hydroxy-L-lysine + S-Acetylphosphopantetheine <=> Pantetheine 4'-phosphate + N6-Acetyl-N6-hydroxy-L-lysine

41185. R41722
   (3S)-3,6-Diaminohexanoate + S-Acetylphosphopantetheine <=> Pantetheine 4'-phosphate + 6-Acetamido-3-aminohexanoate

41186. R41731
   L-Glutamate 5-semialdehyde + S-Acetylphosphopantetheine <=> Pantetheine 4'-phosphate + N-Acetyl-L-glutamate 5-semialdehyde

41187. R41740
   Tyr-OEt + S-Acetylphosphopantetheine <=> Pantetheine 4'-phosphate + Ac-Tyr-OEt

41188. R41744
   Apramycin + S-Acetylphosphopantetheine <=> Pantetheine 4'-phosphate + N3'-Acetylapramycin

41189. R41748
   Imidazole + S-Acetylphosphopantetheine <=> Pantetheine 4'-phosphate + N-Acetylimidazole

41190. R41752
   Puromycin + S-Acetylphosphopantetheine <=> Pantetheine 4'-phosphate + N-Acetylpuromycin

41191. R41756
   Neomycin B + S-Acetylphosphopantetheine <=> Pantetheine 4'-phosphate + N3'-Acetylneomycin

41192. R41769
   Gentamicin C + S-Acetylphosphopantetheine <=> Pantetheine 4'-phosphate + N3-Acetylgentamicin C

41193. R41774
   Blasticidin S + S-Acetylphosphopantetheine <=> Pantetheine 4'-phosphate + Acetylblasticidin S

41194. R41780
   Protein lysine + S-Acetylphosphopantetheine <=> Pantetheine 4'-phosphate + Histone N6-acetyl-L-lysine

41195. R41784
   UDP-glucosamine + S-Acetylphosphopantetheine <=> UDP-N-acetyl-alpha-D-glucosamine|UDP-N-acetyl-D-glucosamine|UDP-N-acetylglucosamine| + Pantetheine 4'-phosphate

41196. R41790
   Primary diamine + S-Acetylphosphopantetheine <=> Pantetheine 4'-phosphate + N-Acetyldiamine

41197. R41794
   4-Hydroxyaniline + S-Acetylphosphopantetheine <=> Pantetheine 4'-phosphate + Acetaminophen

41198. R41799
   N1-Acetylspermine + S-Acetylphosphopantetheine <=> Pantetheine 4'-phosphate + N1,N12-Diacetylspermine

41199. R41805
   S-Alkyl-L-cysteine + S-Acetylphosphopantetheine <=> Pantetheine 4'-phosphate + S-Substituted N-acetyl-L-cysteine

41200. R41810
   4-Aminobutanoyl-CoA + S-Acetylphosphopantetheine <=> Pantetheine 4'-phosphate + 4-Acetamidobutanoyl-CoA

41201. R41814
   O-Demethylpuromycin + S-Acetylphosphopantetheine <=> Pantetheine 4'-phosphate + N-Acetyl-O-demethylpuromycin

41202. R41834
   6-Amino-2-oxohexanoate + S-Acetylphosphopantetheine <=> Pantetheine 4'-phosphate + 6-Acetamido-2-oxohexanoate

41203. R41840
   L-2,4-Diaminobutanoate + S-Acetylphosphopantetheine <=> Pantetheine 4'-phosphate + N-alpha-Acetyl-L-2,4-diaminobutyrate

41204. R41841
   L-2,4-Diaminobutanoate + S-Acetylphosphopantetheine <=> Pantetheine 4'-phosphate + N(gamma)-Acetyldiaminobutyrate

41205. R41846
   L-Glutamyl 5-phosphate + S-Acetylphosphopantetheine <=> Pantetheine 4'-phosphate + N-Acetyl-L-glutamate 5-phosphate

41206. R41850
   O-Acetylneuraminic acid + S-Acetylphosphopantetheine <=> Pantetheine 4'-phosphate + N-Acetyl-9-O-acetylneuraminate

41207. R41903
   N-Hydroxy-4-aminobiphenyl + S-Acetylphosphopantetheine <=> Pantetheine 4'-phosphate + N-Hydroxy-4-acetylaminobiphenyl

41208. R41906
   S-Acetylphosphopantetheine + 3-Amino-6H-dibenzo[b,d]pyran-6-one <=> Pantetheine 4'-phosphate + N-(6-Oxo-6H-dibenzo[b,d]pyran-3-yl)acetamide

41209. R41909
   S-Acetylphosphopantetheine + 2-Arylethylamine <=> Pantetheine 4'-phosphate + N-Acetyl-2-arylethylamine

41210. R41910
   S-Acetylphosphopantetheine + 2,4-Diamino-6-nitrotoluene <=> Pantetheine 4'-phosphate + 4-Acetamido-2-amino-6-nitrotoluene

41211. R41911
   S-Acetylphosphopantetheine + Deacetylcolchicine <=> Pantetheine 4'-phosphate + Colchicine

41212. R41912
   S-Acetylphosphopantetheine + 8-Dehydroxythienamycin <=> Pantetheine 4'-phosphate + PS-5

41213. R41914
   S-Acetylphosphopantetheine + Demethylphosphinothricin <=> Pantetheine 4'-phosphate + N-Acetyldemethylphosphinothricin

41214. R41915
   S-Acetylphosphopantetheine + 1-O-[2-(L-Cysteinamido)-2-deoxy-alpha-D-glucopyranosyl]-1D-myo-inositol <=> Pantetheine 4'-phosphate + Mycothiol

41215. R41916
   S-Acetylphosphopantetheine + Peptidoglycan-D-glucosamine <=> Pantetheine 4'-phosphate + Peptidoglycan(N-acetyl-D-glucosamine)

41216. R41917
   S-Acetylphosphopantetheine + UDP-2-acetamido-3-amino-2,3-dideoxy-alpha-D-glucuronate <=> Pantetheine 4'-phosphate + UDP-2,3-diacetamido-2,3-dideoxy-alpha-D-glucuronate

41217. R41918
   S-Acetylphosphopantetheine + GDP-4-amino-4,6-dideoxy-alpha-D-mannose <=> Pantetheine 4'-phosphate + GDP-4-acetamido-4,6-dideoxy-alpha-D-mannose

41218. R41919
   S-Acetylphosphopantetheine + Deacetylepithienamycin F <=> Pantetheine 4'-phosphate + Epithienamycin F

41219. R41920
   S-Acetylphosphopantetheine + C20913 <=> Pantetheine 4'-phosphate + C20912

41220. R41921
   S-Acetylphosphopantetheine + Tabtoxinine-beta-lactam <=> Pantetheine 4'-phosphate + N1-Acetyl-tabtoxinine-beta-lactam

41221. R41922
   S-Acetylphosphopantetheine + 2-Amino-2-deoxy-D-gluconate <=> N-Acetyl-D-glucosaminate + Pantetheine 4'-phosphate

41222. R41667
   S-Acetyldihydrolipoamide + 2-Amino-2-deoxy-D-gluconate <=> Dihydrolipoamide + N-Acetyl-D-glucosaminate

41223. R41869
   S-Acetylthioethanolamine + 2-Amino-2-deoxy-D-gluconate <=> N-Acetyl-D-glucosaminate + Cysteamine

41224. R41954
   2-Amino-2-deoxy-D-gluconate + [Dihydrolipoyllysine-residue acetyltransferase] S-acetyldihydrolipoyllysine <=> N-Acetyl-D-glucosaminate + Dihydrolipoylprotein

41225. R41955
   2-Amino-2-deoxy-D-gluconate + Acetyl-[acyl-carrier protein] <=> Thiol + N-Acetyl-D-glucosaminate

41226. R129900
   H2O + N-Acetyl-D-glucosaminate <=> Acetate + 2-Amino-2-deoxy-D-gluconate

41227. R47536
   Pyridoxamine phosphate + 2-Dehydro-D-galactonate <=> Pyridoxal phosphate + 2-Amino-2-deoxy-D-gluconate

41228. R47519
   Pyridoxal phosphate + 1-Phenylethylamine <=> Pyridoxamine phosphate + Acetophenone

41229. R14517
   NADPH + Oxygen + H+ + Acetophenone <=> H2O + NADP+|NADP|Nicotinamideadenine dinucleotide phosphate|beta-Nicotinamideadenine dinucleotide phosphate|TPN|Triphosphopyridinenucleotide| + 4'-Hydroxyacetophenone

41230. R14477
   NADPH + Oxygen + H+ + Vermelone <=> H2O + NADP+|NADP|Nicotinamideadenine dinucleotide phosphate|beta-Nicotinamideadenine dinucleotide phosphate|TPN|Triphosphopyridinenucleotide| + Scytalone

41231. R14480
   NADPH + Oxygen + H+ + Chalcone <=> H2O + NADP+|NADP|Nicotinamideadenine dinucleotide phosphate|beta-Nicotinamideadenine dinucleotide phosphate|TPN|Triphosphopyridinenucleotide| + 2'-Hydroxychalcone

41232. R14496
   NADPH + Oxygen + H+ + 1,3,8-Naphthalenertriol <=> H2O + NADP+|NADP|Nicotinamideadenine dinucleotide phosphate|beta-Nicotinamideadenine dinucleotide phosphate|TPN|Triphosphopyridinenucleotide| + 1,3,6,8-Naphthalenetetrol

41233. R14533
   NADPH + Oxygen + H+ + Indanone <=> H2O + NADP+|NADP|Nicotinamideadenine dinucleotide phosphate|beta-Nicotinamideadenine dinucleotide phosphate|TPN|Triphosphopyridinenucleotide| + 3-Hydroxy-1-indanone

41234. R20466
   Oxygen + 2 H+ + Indanone <=> H2O + 3-Hydroxy-1-indanone

41235. R22033
   NADH|DPNH|Reducednicotinamide adenine dinucleotide| + H+ + 3-Hydroxy-1-indanone <=> H2O + NAD+|NAD|Nicotinamideadenine dinucleotide|DPN|Diphosphopyridinenucleotide|Nadide| + Indanone

41236. R17636
   NADPH + Oxygen + H+ + Indanone <=> H2O + NADP+|NADP|Nicotinamideadenine dinucleotide phosphate|beta-Nicotinamideadenine dinucleotide phosphate|TPN|Triphosphopyridinenucleotide| + Dihydrocoumarin

41237. R14540
   NADPH + Oxygen + H+ + 3-Methylgalangin <=> H2O + NADP+|NADP|Nicotinamideadenine dinucleotide phosphate|beta-Nicotinamideadenine dinucleotide phosphate|TPN|Triphosphopyridinenucleotide| + 3-Methoxyapigenin

41238. R14542
   NADPH + Oxygen + H+ + Deoxytubulosine <=> H2O + NADP+|NADP|Nicotinamideadenine dinucleotide phosphate|beta-Nicotinamideadenine dinucleotide phosphate|TPN|Triphosphopyridinenucleotide| + Tubulosine

41239. R14543
   NADPH + Oxygen + H+ + Deoxytubulosine <=> H2O + NADP+|NADP|Nicotinamideadenine dinucleotide phosphate|beta-Nicotinamideadenine dinucleotide phosphate|TPN|Triphosphopyridinenucleotide| + Alangimarckine

41240. R14545
   NADPH + Oxygen + H+ + 2-Aminomalonate semialdehyde <=> H2O + NADP+|NADP|Nicotinamideadenine dinucleotide phosphate|beta-Nicotinamideadenine dinucleotide phosphate|TPN|Triphosphopyridinenucleotide| + Aminomalonate

41241. R14546
   NADPH + Oxygen + H+ + Pregnane <=> H2O + NADP+|NADP|Nicotinamideadenine dinucleotide phosphate|beta-Nicotinamideadenine dinucleotide phosphate|TPN|Triphosphopyridinenucleotide| + Pregnan-21-ol

41242. R14548
   NADPH + Oxygen + H+ + Homoarginine <=> H2O + NADP+|NADP|Nicotinamideadenine dinucleotide phosphate|beta-Nicotinamideadenine dinucleotide phosphate|TPN|Triphosphopyridinenucleotide| + (+)-gamma-Hydroxy-L-homoarginine

41243. R14555
   NADPH + Oxygen + H+ + Glucotropaeolin <=> H2O + NADP+|NADP|Nicotinamideadenine dinucleotide phosphate|beta-Nicotinamideadenine dinucleotide phosphate|TPN|Triphosphopyridinenucleotide| + Sinalbin

41244. R14566
   NADPH + Oxygen + H+ + 10-Deoxygeniposidic acid <=> H2O + NADP+|NADP|Nicotinamideadenine dinucleotide phosphate|beta-Nicotinamideadenine dinucleotide phosphate|TPN|Triphosphopyridinenucleotide| + Geniposidic acid

41245. R14567
   NADPH + Oxygen + H+ + Gibberellin A9 <=> H2O + NADP+|NADP|Nicotinamideadenine dinucleotide phosphate|beta-Nicotinamideadenine dinucleotide phosphate|TPN|Triphosphopyridinenucleotide| + Gibberellin A20

41246. R20039
   Oxygen + 2 H+ + Gibberellin A9 <=> H2O + Gibberellin A20

41247. R20336
   Oxygen + 2 H+ + Gibberellin A20 <=> H2O + Gibberellin A1

41248. R20042
   Oxygen + 2 H+ + Gibberellin A4 <=> H2O + Gibberellin A1

41249. R132382
   Gibberellin A1 <=> H2O + Gibberellin A5

41250. R20046
   Oxygen + 2 H+ + 2,3-Dehydro-gibberellin A9 <=> H2O + Gibberellin A5

41251. R132691
   Gibberellin A8 <=> Hydrogen peroxide|H2O2|Oxydol| + Gibberellin A5

41252. R10516
   Hydrogen peroxide|H2O2|Oxydol| + L-Fuculose 1-phosphate <=> 2 H2O + 6-Deoxy-5-ketofructose 1-phosphate

41253. R132015
   6-Deoxy-5-ketofructose 1-phosphate <=> Glycerone phosphate + Methylglyoxal

41254. R66322
   RNA + Glycerone <=> tRNA + Glycerone phosphate

41255. R66507
   RNA + Glycerone phosphate <=> Glycerone + (5')ppPur-mRNA

41256. R60857
   RNA + Adenosine 5'-pentaphosphate <=> (5')ppPur-mRNA + Adenosine tetraphosphate

41257. R60859
   RNA + Ribose triphosphate <=> D-Ribose 5-diphosphate + (5')ppPur-mRNA

41258. R60860
   RNA + XTP <=> XDP + (5')ppPur-mRNA

41259. R60427
   Phosphoenolpyruvate + XDP <=> Pyruvate + XTP

41260. R40893
   Oxalate + S-Acetyldihydrolipoamide <=> CO2 + Pyruvate + Dihydrolipoamide

41261. R40904
   Oxalate + Acetyl-[acyl-carrier protein] <=> CO2 + Pyruvate + Thiol

41262. R39205
   Acetyl-[acyl-carrier protein] + Alkannin <=> Thiol + Acetylshikonin

41263. R28654
   L-Serine + Acetylshikonin <=> O-Acetyl-L-serine + Alkannin

41264. R30637
   L-Homoserine + Acetylshikonin <=> O-Acetyl-L-homoserine + Alkannin

41265. R32023
   (-)-Menthol + Acetylshikonin <=> (-)-Menthyl acetate + Alkannin

41266. R32017
   (-)-Menthol + Acetylintermedine <=> (-)-Menthyl acetate + Indicine

41267. R32044
   (-)-Menthol + Loganin pentaacetate <=> (-)-Menthyl acetate + 7-Epiloganin tetraacetate

41268. R32052
   (-)-Menthol + Acetic ester <=> Alcohol + (-)-Menthyl acetate

41269. R28697
   L-Serine + Acetic ester <=> Alcohol + O-Acetyl-L-serine

41270. R28806
   tRNA + alpha-Amino acid ester <=> Alcohol + Aminoacyl-tRNA

41271. R126947
   H2O + Aminoacyl-tRNA <=> Amino acid + tRNA

41272. R40706
   Amino acid + S-Acylglutathione <=> CO2 + Glutathione + N-Terminal amino acid

41273. R18838
   2 NADPH + Oxygen + H+ + Glutathione amide <=> H2O + 2 NADP+|NADP|Nicotinamideadenine dinucleotide phosphate|beta-Nicotinamideadenine dinucleotide phosphate|TPN|Triphosphopyridinenucleotide| + Ammonia + Glutathione

41274. R19417
   2 NADPH + Oxygen + H+ + 3-Phosphoglycerol-glutathione <=> H2O + 2 NADP+|NADP|Nicotinamideadenine dinucleotide phosphate|beta-Nicotinamideadenine dinucleotide phosphate|TPN|Triphosphopyridinenucleotide| + Glutathione + sn-Glycerol 3-phosphate

41275. R26517
   5,6,7,8-Tetrahydromethanopterin|H4MPT|Tetrahydromethanopterin| + S-Methyl GSH <=> Glutathione + 5-Methyl-5,6,7,8-tetrahydromethanopterin|5-Methyltetrahydromethanopterin|5-Methyl-H4MPT|

41276. R26381
   5,6,7,8-Tetrahydromethanopterin|H4MPT|Tetrahydromethanopterin| + N-Methyltryptamine <=> Tryptamine + 5-Methyl-5,6,7,8-tetrahydromethanopterin|5-Methyltetrahydromethanopterin|5-Methyl-H4MPT|

41277. R26383
   5,6,7,8-Tetrahydromethanopterin|H4MPT|Tetrahydromethanopterin| + N-Trimethyl-2-aminoethylphosphonate <=> 5-Methyl-5,6,7,8-tetrahydromethanopterin|5-Methyltetrahydromethanopterin|5-Methyl-H4MPT| + N-Dimethyl-2-aminoethylphosphonate

41278. R26384
   5,6,7,8-Tetrahydromethanopterin|H4MPT|Tetrahydromethanopterin| + (R)-Norreticuline <=> 5-Methyl-5,6,7,8-tetrahydromethanopterin|5-Methyltetrahydromethanopterin|5-Methyl-H4MPT| + 6-O-Methylnorlaudanosoline

41279. R26386
   5,6,7,8-Tetrahydromethanopterin|H4MPT|Tetrahydromethanopterin| + Harmaline <=> 5-Methyl-5,6,7,8-tetrahydromethanopterin|5-Methyltetrahydromethanopterin|5-Methyl-H4MPT| + Harmalol

41280. R26388
   5,6,7,8-Tetrahydromethanopterin|H4MPT|Tetrahydromethanopterin| + Erythromycin B <=> 5-Methyl-5,6,7,8-tetrahydromethanopterin|5-Methyltetrahydromethanopterin|5-Methyl-H4MPT| + Erythromycin D

41281. R26391
   5,6,7,8-Tetrahydromethanopterin|H4MPT|Tetrahydromethanopterin| + Pradimicinone I <=> 5-Methyl-5,6,7,8-tetrahydromethanopterin|5-Methyltetrahydromethanopterin|5-Methyl-H4MPT| + 11-O-Demethylpradimicinone I

41282. R26394
   5,6,7,8-Tetrahydromethanopterin|H4MPT|Tetrahydromethanopterin| + 7-Methoxypradimicinone II <=> 5-Methyl-5,6,7,8-tetrahydromethanopterin|5-Methyltetrahydromethanopterin|5-Methyl-H4MPT| + 11-O-Demethyl-7-methoxypradimicinone II

41283. R26395
   5,6,7,8-Tetrahydromethanopterin|H4MPT|Tetrahydromethanopterin| + 7-Methoxypradimicinone II <=> 5-Methyl-5,6,7,8-tetrahydromethanopterin|5-Methyltetrahydromethanopterin|5-Methyl-H4MPT| + Pradimicinone II

41284. R26396
   5,6,7,8-Tetrahydromethanopterin|H4MPT|Tetrahydromethanopterin| + Pradimicin B <=> 5-Methyl-5,6,7,8-tetrahydromethanopterin|5-Methyltetrahydromethanopterin|5-Methyl-H4MPT| + Dexylosylpradimicin C

41285. R26397
   5,6,7,8-Tetrahydromethanopterin|H4MPT|Tetrahydromethanopterin| + Pradimicin A <=> 5-Methyl-5,6,7,8-tetrahydromethanopterin|5-Methyltetrahydromethanopterin|5-Methyl-H4MPT| + Pradimicin C

41286. R26399
   5,6,7,8-Tetrahydromethanopterin|H4MPT|Tetrahydromethanopterin| + N-Acetyl-N6,O-didemethylpuromycin-5'-phosphate <=> 5-Methyl-5,6,7,8-tetrahydromethanopterin|5-Methyltetrahydromethanopterin|5-Methyl-H4MPT| + N-Acetyl-N6,N6,O-tridemethylpuromycin-5'-phosphate

41287. R26400
   5,6,7,8-Tetrahydromethanopterin|H4MPT|Tetrahydromethanopterin| + N-Acetyl-O-demethylpuromycin-5'-phosphate <=> 5-Methyl-5,6,7,8-tetrahydromethanopterin|5-Methyltetrahydromethanopterin|5-Methyl-H4MPT| + N-Acetyl-N6,O-didemethylpuromycin-5'-phosphate

41288. R26401
   5,6,7,8-Tetrahydromethanopterin|H4MPT|Tetrahydromethanopterin| + N-Acetylpuromycin <=> 5-Methyl-5,6,7,8-tetrahydromethanopterin|5-Methyltetrahydromethanopterin|5-Methyl-H4MPT| + N-Acetyl-O-demethylpuromycin

41289. R26402
   5,6,7,8-Tetrahydromethanopterin|H4MPT|Tetrahydromethanopterin| + Theophylline <=> 5-Methyl-5,6,7,8-tetrahydromethanopterin|5-Methyltetrahydromethanopterin|5-Methyl-H4MPT| + 1-Methylxanthine

41290. R26715
   L-Homocysteine + Theophylline <=> L-Methionine + 1-Methylxanthine

41291. R26747
   L-Homocysteine + 1,7-Dimethylxanthine <=> L-Methionine + 1-Methylxanthine

41292. R26623
   L-Homocysteine + Trimethylamine <=> L-Methionine + Dimethylamine

41293. R9870
   Dimethylamine + FADH2 + Indole-3-carboxaldehyde <=> H2O + FAD + Gramine

41294. R27056
   L-Glutamate + N,N-Dimethylformamide <=> Dimethylamine + N-Formyl-L-glutamate

41295. R27076
   L-Aspartate + N,N-Dimethylformamide <=> Dimethylamine + N-Formyl-L-aspartate

41296. R27085
   L-Methionine + N,N-Dimethylformamide <=> Dimethylamine + N-Formylmethionine

41297. R27086
   L-Methionine + 10-Formyldihydrofolate <=> Dihydrofolate + N-Formylmethionine

41298. R27087
   L-Methionine + Folinic acid <=> Tetrahydrofolate + N-Formylmethionine

41299. R27088
   L-Methionine + (6R)-10-Formyltetrahydropteroyldiglutamate <=> N-Formylmethionine + THF-L-glutamate

41300. R27089
   L-Methionine + 10-Formyltetrahydrofolylpolyglutamate <=> N-Formylmethionine + THF-polyglutamate

41301. R130092
   H2O + N-Formyl-L-methionylaminoacyl-tRNA <=> N-Formylmethionine + Aminoacyl-tRNA

41302. R130285
   H2O + Formyl-L-methionyl peptide <=> Polypeptide + N-Formylmethionine

41303. R134327
   ATP + Polypeptide + N-Formylmethionine <=> Diphosphate + AMP + Formyl-L-methionyl peptide

41304. R27130
   10-Formyltetrahydrofolate + Methionyl peptide <=> Tetrahydrofolate + Formyl-L-methionyl peptide

41305. R27184
   5-Formyl-5,6,7,8-tetrahydromethanopterin + Methionyl peptide <=> 5,6,7,8-Tetrahydromethanopterin|H4MPT|Tetrahydromethanopterin| + Formyl-L-methionyl peptide

41306. R26405
   5,6,7,8-Tetrahydromethanopterin|H4MPT|Tetrahydromethanopterin| + 7-O-Methylluteone <=> 5-Methyl-5,6,7,8-tetrahydromethanopterin|5-Methyltetrahydromethanopterin|5-Methyl-H4MPT| + Luteone

41307. R26406
   5,6,7,8-Tetrahydromethanopterin|H4MPT|Tetrahydromethanopterin| + Epinine <=> Dopamine + 5-Methyl-5,6,7,8-tetrahydromethanopterin|5-Methyltetrahydromethanopterin|5-Methyl-H4MPT|

41308. R22081
   NADH|DPNH|Reducednicotinamide adenine dinucleotide| + H+ + L-Noradrenaline <=> H2O + NAD+|NAD|Nicotinamideadenine dinucleotide|DPN|Diphosphopyridinenucleotide|Nadide| + Dopamine

41309. R26720
   L-Homocysteine + Epinine <=> L-Methionine + Dopamine

41310. R41735
   Oleoyl-[acyl-carrier protein] + Dopamine <=> Thiol + N-Oleoyl dopamine

41311. R130307
   H2O + N-Oleoyl dopamine <=> (9Z)-Octadecenoic acid + Dopamine

41312. R47537
   Pyridoxamine phosphate + 3,4-Dihydroxyphenylacetaldehyde <=> Pyridoxal phosphate + Dopamine

41313. R47520
   Pyridoxamine phosphate + 3,5,3'-Triiodothyropyruvate <=> Pyridoxal phosphate + Triiodothyronine

41314. R47521
   Pyridoxal phosphate + (S)-Ureidoglycine <=> Pyridoxamine phosphate + Oxalureate

41315. R47522
   Pyridoxal phosphate + Primary diamine <=> Formamide + Pyridoxamine phosphate

41316. R47832
   Pyruvate + Primary diamine <=> L-Alanine + Formamide

41317. R45983
   H+ + Dimethyl sulfide + N-(Carboxymethyl)-D-alanine <=> L-Alanine + Dimethylsulfonioacetate

41318. R45985
   H+ + Dimethyl sulfide + Phenylacetylglycine <=> 2-Phenylacetamide + Dimethylsulfonioacetate

41319. R19237
   2 NADPH + Oxygen + H+ + 2-Phenylacetamide <=> H2O + 2 NADP+|NADP|Nicotinamideadenine dinucleotide phosphate|beta-Nicotinamideadenine dinucleotide phosphate|TPN|Triphosphopyridinenucleotide| + Ammonia + Phenylacetic acid

41320. R18984
   2 NADPH + Oxygen + H+ + Phenylpyruvate <=> H2O + 2 NADP+|NADP|Nicotinamideadenine dinucleotide phosphate|beta-Nicotinamideadenine dinucleotide phosphate|TPN|Triphosphopyridinenucleotide| + Formate + Phenylacetic acid

41321. R22501
   2 H+ + 4-Chlorophenylacetate <=> Cl- + Phenylacetic acid

41322. R117773
   Acetyl-CoA|Acetylcoenzyme A| + Phenylacetic acid <=> Acetate + Phenylacetyl-CoA

41323. R117750
   Acetyl-CoA|Acetylcoenzyme A| + 4-Acetamidobutanoate <=> Acetate + 4-Acetamidobutanoyl-CoA

41324. R41809
   4-Aminobutanoyl-CoA + S-Acetylthioethanolamine <=> Cysteamine + 4-Acetamidobutanoyl-CoA

41325. R41179
   S-Acetylthioethanolamine + 2,3-Dihydroxycyclopentaneundecanoic acid <=> CO2 + Cysteamine + 12-(2,3-Dihydroxycyclopentyl)-2-dodecanone

41326. R41062
   S-Acetyldihydrolipoamide + 2,3-Dihydroxycyclopentaneundecanoic acid <=> CO2 + Dihydrolipoamide + 12-(2,3-Dihydroxycyclopentyl)-2-dodecanone

41327. R41197
   Acetyl-[acyl-carrier protein] + 2,3-Dihydroxycyclopentaneundecanoic acid <=> CO2 + Thiol + 12-(2,3-Dihydroxycyclopentyl)-2-dodecanone

41328. R41225
   2,3-Dihydroxycyclopentaneundecanoic acid + [Dihydrolipoyllysine-residue acetyltransferase] S-acetyldihydrolipoyllysine <=> CO2 + Dihydrolipoylprotein + 12-(2,3-Dihydroxycyclopentyl)-2-dodecanone

41329. R132812
   12-(2,3-Dihydroxycyclopentyl)-2-dodecanone <=> Hydrogen peroxide|H2O2|Oxydol| + (+)-12-(2-Cyclopenten-1-yl)-2-dodecanone

41330. R41064
   S-Acetyldihydrolipoamide + Hydnocarpic acid <=> CO2 + Dihydrolipoamide + (+)-12-(2-Cyclopenten-1-yl)-2-dodecanone

41331. R41181
   S-Acetylthioethanolamine + Hydnocarpic acid <=> CO2 + Cysteamine + (+)-12-(2-Cyclopenten-1-yl)-2-dodecanone

41332. R41199
   Acetyl-[acyl-carrier protein] + Hydnocarpic acid <=> CO2 + Thiol + (+)-12-(2-Cyclopenten-1-yl)-2-dodecanone

41333. R41228
   [Dihydrolipoyllysine-residue acetyltransferase] S-acetyldihydrolipoyllysine + Hydnocarpic acid <=> CO2 + Dihydrolipoylprotein + (+)-12-(2-Cyclopenten-1-yl)-2-dodecanone

41334. R40914
   Butanoic acid + [Dihydrolipoyllysine-residue acetyltransferase] S-acetyldihydrolipoyllysine <=> CO2 + Pentan-2-one + Dihydrolipoylprotein

41335. R40916
   Butanoic acid + S-Acetyldihydrolipoamide <=> CO2 + Dihydrolipoamide + Pentan-2-one

41336. R40920
   Butanoic acid + Acetyl-[acyl-carrier protein] <=> CO2 + Thiol + Pentan-2-one

41337. R39206
   Acetyl-[acyl-carrier protein] + 3-Hexenol <=> Thiol + (Z)-3-Hexen-1-ol acetate

41338. R39207
   Acetyl-[acyl-carrier protein] + Caranine <=> Thiol + Acetylcaranine

41339. R39208
   Acetyl-[acyl-carrier protein] + Lycorine <=> Thiol + 1-O-Acetyllycorine

41340. R39209
   Acetyl-[acyl-carrier protein] + Lupeol <=> Thiol + Lupeol acetate

41341. R39210
   Acetyl-[acyl-carrier protein] + Browniine <=> Thiol + Acetylbrowniine

41342. R39211
   Acetyl-[acyl-carrier protein] + 14-Deacetylnudicauline <=> Thiol + Nudicauline

41343. R39212
   Acetyl-[acyl-carrier protein] + Lycoctonine <=> Thiol + Tricornine

41344. R39213
   Acetyl-[acyl-carrier protein] + Cucurbitacin D <=> Thiol + Cucurbitacin B

41345. R39214
   Acetyl-[acyl-carrier protein] + Cucurbitacin F <=> Thiol + Cucurbitacin Q

41346. R39215
   Acetyl-[acyl-carrier protein] + Cucurbitacin I <=> Thiol + Cucurbitacin E

41347. R39216
   Acetyl-[acyl-carrier protein] + Calactin <=> Thiol + Asclepin

41348. R39217
   Acetyl-[acyl-carrier protein] + Neriifolin <=> Thiol + Cerberin

41349. R39218
   Acetyl-[acyl-carrier protein] + Grayanotoxin I <=> Thiol + Rhodojaponin IV

41350. R39219
   Acetyl-[acyl-carrier protein] + Heliettin <=> Thiol + Rutamarin

41351. R39220
   Acetyl-[acyl-carrier protein] + Eupachlorin <=> Thiol + Eupachlorin acetate

41352. R39221
   Acetyl-[acyl-carrier protein] + Euparotin <=> Thiol + Euparotin acetate

41353. R39222
   Acetyl-[acyl-carrier protein] + Eupatolide <=> Thiol + Tulipinolide

41354. R39223
   Acetyl-[acyl-carrier protein] + Helenalin <=> Thiol + Angustibalin

41355. R39224
   Acetyl-[acyl-carrier protein] + Pleniradin <=> Thiol + Gaillardin

41356. R39225
   Acetyl-[acyl-carrier protein] + Plenolin <=> Thiol + Arnicolide A

41357. R39226
   Acetyl-[acyl-carrier protein] + Mukaadial <=> Thiol + Cinnamodial

41358. R39227
   Acetyl-[acyl-carrier protein] + Pinobanksin <=> Thiol + Pinobanksin 3-O-acetate

41359. R38064
   N-(Acetyloxy)benzenamine + Pinobanksin <=> Hydroxylaminobenzene + Pinobanksin 3-O-acetate

41360. R38904
   O-Acetylneuraminic acid + Pinobanksin <=> Neuraminic acid + Pinobanksin 3-O-acetate

41361. R39006
   N-Acetoxy-4-aminobiphenyl + Pinobanksin <=> N-Hydroxy-4-aminobiphenyl + Pinobanksin 3-O-acetate

41362. R39295
   3,7-Dimethylocta-1,6-dien-3-ol + Pinobanksin 3-O-acetate <=> Pinobanksin + Linalyl acetate

41363. R39448
   1-Organyl-2-lyso-sn-glycero-3-phosphocholine + Pinobanksin 3-O-acetate <=> 2-Acetyl-1-alkyl-sn-glycero-3-phosphocholine + Pinobanksin

41364. R38864
   O-Acetylneuraminic acid + 1-Organyl-2-lyso-sn-glycero-3-phosphocholine <=> 2-Acetyl-1-alkyl-sn-glycero-3-phosphocholine + Neuraminic acid

41365. R38965
   N-Acetoxy-4-aminobiphenyl + 1-Organyl-2-lyso-sn-glycero-3-phosphocholine <=> N-Hydroxy-4-aminobiphenyl + 2-Acetyl-1-alkyl-sn-glycero-3-phosphocholine

41366. R38964
   N-Acetoxy-4-aminobiphenyl + 3,7-Dimethylocta-1,6-dien-3-ol <=> N-Hydroxy-4-aminobiphenyl + Linalyl acetate

41367. R38966
   N-Acetoxy-4-aminobiphenyl + 5-(3-Hydroxy-4-acetoxybut-1-ynyl)-2,2'-bithiophene <=> N-Hydroxy-4-aminobiphenyl + 5-(3,4-Diacetoxybut-1-ynyl)-2,2'-bithiophene

41368. R38967
   N-Acetoxy-4-aminobiphenyl + Norethindrone <=> N-Hydroxy-4-aminobiphenyl + Norethindrone acetate

41369. R38968
   N-Acetoxy-4-aminobiphenyl + 1-Butanol <=> N-Hydroxy-4-aminobiphenyl + Butyl acetate

41370. R35834
   Borneol + Butyl acetate <=> 1-Butanol + (1S,2R,4S)-(-)-Bornyl acetate

41371. R36129
   Geraniol + Butyl acetate <=> 1-Butanol + Geranyl acetate

41372. R36367
   Morphine + Butyl acetate <=> 1-Butanol + 6-Acetylmorphine

41373. R36368
   Morphine + Butyl acetate <=> 1-Butanol + 3-Acetylmorphine

41374. R36503
   Taxifolin + Butyl acetate <=> 1-Butanol + Taxifolin 3-O-acetate

41375. R36754
   Resorcinol + Butyl acetate <=> 1-Butanol + Resorcinol monoacetate

41376. R36827
   Acetic ester + 1-Butanol <=> Alcohol + Butyl acetate

41377. R37321
   2-Methylcholine + Butyl acetate <=> 1-Butanol + Methacholine

41378. R37854
   2-Ethylhexan-1-ol + Butyl acrylate <=> 1-Butanol + 2-Ethylhexyl acrylate

41379. R126685
   H2O + 2-Ethylhexyl acrylate <=> Acrylic acid + 2-Ethylhexan-1-ol

41380. R19386
   2 NADPH + Oxygen + H+ + Bis(2-ethylhexyl)phthalate <=> H2O + 2 NADP+|NADP|Nicotinamideadenine dinucleotide phosphate|beta-Nicotinamideadenine dinucleotide phosphate|TPN|Triphosphopyridinenucleotide| + 2-Ethylhexan-1-ol + 2-Ethylhexyl phthalate

41381. R36766
   Propan-2-ol + 2-Ethylhexyl-4-hydroxybenzoate <=> 2-Ethylhexan-1-ol + Isopropylparaben

41382. R36767
   Propan-2-ol + Isobutylparaben <=> Isobutyl alcohol + Isopropylparaben

41383. R37851
   2-Ethylhexan-1-ol + Isobutylparaben <=> Isobutyl alcohol + 2-Ethylhexyl-4-hydroxybenzoate

41384. R126693
   H2O + Isobutylparaben <=> 4-Hydroxybenzoate + Isobutyl alcohol

41385. R45364
   4-(beta-D-Glucosyloxy)benzoate + di-trans,poly-cis-Undecaprenyl diphosphate <=> 4-Hydroxybenzoate + alpha-D-Galactosyl-diphosphoundecaprenol

41386. R126556
   H2O + 2-Ethylhexyl-4-hydroxybenzoate <=> 4-Hydroxybenzoate + 2-Ethylhexan-1-ol

41387. R126694
   H2O + Isopropylparaben <=> 4-Hydroxybenzoate + Propan-2-ol

41388. R127050
   H2O + Catalposide <=> 4-Hydroxybenzoate + Catalpol

41389. R127053
   H2O + Agnuside <=> 4-Hydroxybenzoate + Aucubin

41390. R129379
   H2O + 4-Nitrobenzoic acid <=> Nitrite + 4-Hydroxybenzoate

41391. R130481
   H2O + 4-Aminobenzoate <=> Ammonia + 4-Hydroxybenzoate

41392. R130899
   H2O + Licodione <=> 4-Hydroxybenzoate + 2',4'-Dihydroxyacetophenone